One subsystem of NT5032 (franciscozorrilla/melanie_screen_GEMs), a genome-scale metabolic model of an organism or community that the file does not name: 12 reactions and 11 genes.
The model file names no subsystems; reactions are grouped by the subsystem or pathway that their identifiers have in BiGG, VMH, KEGG or MetaCyc, so a group may be only a fragment of its pathway.

1. Glucose 6-phosphate dehydrogenase, EC 1.1.1.49
   D-Glucose 6-phosphate + Nicotinamide adenine dinucleotide phosphate <=> 6-phospho-D-glucono-1,5-lactone + H+ + Nicotinamide adenine dinucleotide phosphate - reduced  (cytosol)

2. 6-phosphogluconolactonase, EC 3.1.1.31
   6-phospho-D-glucono-1,5-lactone + H2O => 6-Phospho-D-gluconate + H+  (cytosol)
   Genes: NZ_CP075979_1_1159

3. 6-phosphogluconate dehydratase, EC 4.2.1.12
   6-Phospho-D-gluconate => 2-Dehydro-3-deoxy-D-gluconate 6-phosphate + H2O  (cytosol)

4. 2-dehydro-3-deoxy-phosphogluconate aldolase, EC 4.1.2.55
   2-Dehydro-3-deoxy-D-gluconate 6-phosphate => Glyceraldehyde 3-phosphate + Pyruvate  (cytosol)
   Genes: NZ_CP075979_1_176

5. Transaldolase, EC 2.2.1.2
   Glyceraldehyde 3-phosphate + Sedoheptulose 7-phosphate <=> D-Erythrose 4-phosphate + D-Fructose 6-phosphate  (cytosol)
   Genes: NZ_CP075979_1_703

6. Sedoheptulose 1,7-bisphosphate D-glyceraldehyde-3-phosphate-lyase, EC 4.1.2.13
   Sedoheptulose 1,7-bisphosphate <=> Dihydroxyacetone phosphate + D-Erythrose 4-phosphate  (cytosol)
   Genes: NZ_CP075979_1_92

7. Transketolase, EC 2.2.1.1
   D-Erythrose 4-phosphate + D-Xylulose 5-phosphate <=> D-Fructose 6-phosphate + Glyceraldehyde 3-phosphate  (cytosol)
   Genes: NZ_CP075979_1_325 and NZ_CP075979_1_326

8. Transketolase, EC 2.2.1.1
   Alpha-D-Ribose 5-phosphate + D-Xylulose 5-phosphate <=> Glyceraldehyde 3-phosphate + Sedoheptulose 7-phosphate  (cytosol)
   Genes: NZ_CP075979_1_325 and NZ_CP075979_1_326

9. Phosphofructokinase (s7p), EC 2.7.1.11
   ATP + Sedoheptulose 7-phosphate => ADP + H+ + Sedoheptulose 1,7-bisphosphate  (cytosol)
   Genes: NZ_CP075979_1_1628 or NZ_CP075979_1_379

10. Glucose 6 phosphate isomerase, EC 5.3.1.9
   D-Glucose 6-phosphate <=> Beta D glucose 6 phosphate  (cytosol)
   Genes: NZ_CP075979_1_2446

11. Ribose-5-phosphate isomerase, EC 5.3.1.6
   Alpha-D-Ribose 5-phosphate <=> D-Ribulose 5-phosphate  (cytosol)
   Genes: NZ_CP075979_1_2384

12. Ribulose 5-phosphate 3-epimerase, EC 5.1.3.1
   D-Ribulose 5-phosphate <=> D-Xylulose 5-phosphate  (cytosol)
   Genes: NZ_CP075979_1_1916

Genes: NZ_CP075979_1_176, NZ_CP075979_1_92, NZ_CP075979_1_2446, NZ_CP075979_1_1628, NZ_CP075979_1_379, NZ_CP075979_1_1159, NZ_CP075979_1_1916, NZ_CP075979_1_2384, NZ_CP075979_1_703, NZ_CP075979_1_325, NZ_CP075979_1_326

Subsystem: Pentose phosphate pathway